Path2Models BMID000000141202: Fatty acid elongation
Organism: Treponema pallidum subsp. pallidum DAL-1
1 reaction and 1 gene.
The model assigns no subsystems; reactions are grouped by the KEGG pathway of their KEGG reaction, so a group may be only a fragment of its pathway. Arrows are two-way because the pipeline did not curate directions.

reaction | equation | compartment | EC | gene rule | PMID
MNXR1988_i: Palmitoyl-CoA hydrolase | H2O + palmitoyl-CoA ⇌ H(+) + palmitate + CoA | intracellular | 3.1.2.2, 3.1.2.22 | TPADAL_0145 | -